Novobiocin biosynthesis in Cyanobacterium aponinum (strain PCC 10605)
Subsystem of Path2Models BMID000000142832, a genome-scale metabolic model of Cyanobacterium aponinum (strain PCC 10605). It holds 1 reaction and 2 genes.
The model assigns no subsystems; reactions are grouped by the KEGG pathway of their KEGG reaction, so a group may be only a fragment of its pathway. Arrows are two-way because the pipeline did not curate directions.

- 2-oxoglutarate + L-tyrosine zwitterion <-> 3-(4-hydroxyphenyl)pyruvate + L-glutamate in the intracellular. L-tyrosine:2-oxoglutarate aminotransferase (EC 2.6.1.1, 2.6.1.5, 2.6.1.57, 2.6.1.9), encoded by Cyan10605_2267 or Cyan10605_0895. KEGG R00734.